1235829.3 (emmamglass/Bacterial_Pathogens_GENRE_Database): Terpenoid backbone biosynthesis
Organism: Streptococcus pyogenes A20
13 reactions and 13 genes.
The model file names no subsystems; reactions are grouped by the subsystem or pathway that their identifiers have in BiGG, VMH, KEGG or MetaCyc, so a group may be only a fragment of its pathway.
The model names genes by KEGG entries, such as sdg:SDE12394_00460. These are probably homologs, not this organism's own genes.

- 4--cytidine5-diphospho-2-C-methyl-D-erythritol + ATP <=> 2-phospho-4--cytidine5-diphospho-2-C-methyl-D-erythritol + ADP + H+ in the cytosol. Cdp-Me Kinase (EC 2.7.1.148), encoded by sdg:SDE12394_00460 or sds:SDEG_0125 or sda:GGS_0116.
- S-Farnesyl protein + H2O <=> Peptide + Protein C-terminal S-farnesyl-L-cysteine in the cytosol. CAAX protease (EC 3.4.22.-, 3.4.24.84), encoded by ttr:Tter_1723.
- 1-Hydroxy-2-methyl-2-butenyl 4-diphosphate + NADH + H+ => DMAPP + H2O + NAD in the cytosol. (E)-4-hydroxy-3-methylbut-2-en-1-yl diphosphate reductase (EC 1.17.1.2), encoded by sth:STH1670 or piv:NCTC13079_00754.
- Isopentenyldiphosphate <=> DMAPP in the cytosol. Isopentenylpyrophosphate Isomerase (EC 5.3.3.2), encoded by spy:SPy_0879.
- Isopentenyldiphosphate + DMAPP => PPi + H+ + Geranyldiphosphate in the cytosol. (2E,6E)-farnesyl diphosphate synthetase (EC 2.5.1.1), encoded by spy:SPy_1498.
- Geranyldiphosphate + Isopentenyldiphosphate => Farnesyldiphosphate + PPi + H+ in the cytosol. (2E,6E)-farnesyl diphosphate synthase (EC 2.5.1.10), encoded by spy:SPy_1498.
- Isopentenyldiphosphate + Farnesyldiphosphate => Geranylgeranyl diphosphate + PPi + H+ in the cytosol. Trans,Trans-Farnesyl-Diphosphate:Isopentenyl-Diphosphate Farnesyltranstransferase (EC 2.5.1.29), encoded by spy:SPy_1498.
- NADPH + H+ + 1-Hydroxy-2-methyl-2-butenyl 4-diphosphate => Isopentenyldiphosphate + H2O + NADP in the cytosol. (E)-4-hydroxy-3-methylbut-2-en-1-yl diphosphate reductase (EC 1.17.1.2), encoded by sth:STH1670 or piv:NCTC13079_00754.
- trans,trans,cis-Geranylgeranyl diphosphate + 7 Isopentenyldiphosphate => 7 PPi + 7 H+ + Bactoprenyl diphosphate in the cytosol. Di-Trans,Poly-Cis-Decaprenyl-Diphosphate:Isopentenyl-Diphosphate (EC 2.5.1.31), encoded by spy:SPy_1965.
- 2-C-methyl-D-erythritol4-phosphate + NADP <=> 1-deoxy-D-xylulose5-phosphate + NADPH + H+ in the cytosol. 1-Deoxy-D-xylulose-5-phosphate isomeroreductase (EC 1.1.1.267), encoded by psim:KR76_10670.
- 2 NAD + CoA + Mevalonic acid <=> 2 NADH + 2 H+ + HMG-CoA in the cytosol. Hydroxymethylglutaryl-Coa Reductase (EC 1.1.1.88), encoded by spy:SPy_0880.
- ATP + H+ + 5-phosphomevalonate <=> ADP + 5-diphosphomevalonate in the cytosol. Atp:(R)-5-Phosphomevalonate Phosphotransferase (EC 2.7.4.2), encoded by spy:SPy_0878.
- 5-diphosphomevalonate + ATP => Isopentenyldiphosphate + ADP + Phosphate + CO2 in the cytosol. Atp:(R)-5-Diphosphomevalonate Carboxy-Lyase (Adding Atp; Isopentenyl-Diphosphate-Forming) (EC 4.1.1.33), encoded by spy:SPy_0877.